Base excision repair - Bifidobacterium breve NCFB 2258
KEGG pathway bbrn03410
Organism: Bifidobacterium breve NCFB 2258 (Prokaryotes > Bacteria > Actinomycetota > Bifidobacterium)
Genes are placed on KEGG's reference pathway by orthology. The organism may not use every step.
Class: Genetic Information Processing > Replication and repair

Base excision repair (BER) is the predominant DNA damage repair pathway for the processing of small base lesions, derived from oxidation and alkylation damages. BER is normally defined as DNA repair initiated by lesion-specific DNA glycosylases and completed by either of the two sub-pathways: short-patch BER where only one nucleotide is replaced and long-patch BER where 2-13 nucleotides are replaced. Each sub-pathway of BER relies on the formation of protein complexes that assemble at the site of the DNA lesion and facilitate repair in a coordinated fashion. This process of complex formation appears to provide an increase in specificity and efficiency to the BER pathway, thereby facilitating the maintenance of genome integrity by preventing the accumulation of highly toxic repair intermediates.

Genes:
* B2258_0277: Endonuclease III [K10773; EC 3.2.2.-, 4.2.99.18]
* B2258_1343: Uracil-DNA glycosylase [K03648; EC 3.2.2.27]
* B2258_0449: A/G-specific adenine DNA glycosylase [K03575; EC 3.2.2.31]
* B2258_1174: Exodeoxyribonuclease III [K01142; EC 3.1.11.2]
* B2258_1013: Endonuclease IV [K01151; EC 3.1.21.2]
* B2258_0636: NAD-dependent DNA ligase [K01972; EC 6.5.1.2]
